One subsystem of S1SBMLmodel (stellaprins/Human1_RPE-PR), a genome-scale metabolic model of Homo sapiens: 32 reactions and 3 genes.

- ATP + HCO3- + Acetyl-CoA => H + ADP + Orthophosphate + Malonyl-CoA in the cytosol. ACCOAC ATP + Acetyl-CoA + HCO3- --> ADP + Orthophosphate + Malonyl-CoA (EC 6.4.1.2), encoded by ACACA or ACACB.
- Malonyl-CoA + acyl carrier protein <=> CoA + Malonyl-[acyl-carrier protein] in the cytosol. MCOATA Malonyl-CoA + Acyl-carrier protein --> CoA + Malonyl-[acyl-carrier protein] (EC 2.3.1.39), encoded by FASN.
- H + Acetyl-ACP + Malonyl-[acyl-carrier protein] => CO2 + acyl carrier protein + Acetoacetyl-ACP in the cytosol. r0678 Acetyl-[acyl-carrier protein] + Malonyl-[acyl-carrier protein] --> Acetoacetyl-[acp] + CO2 + Acyl-carrier protein (EC 2.3.1.85), encoded by FASN.
- Acetyl-CoA + acyl carrier protein => CoA + Acetyl-ACP in the cytosol. ACOATA Acetyl-CoA + Acyl-carrier protein --> CoA + Acetyl-[acyl-carrier protein] (EC 2.3.1.38), encoded by FASN.
- NADP + (R)-3-Hydroxybutanoyl-ACP <=> H + NADPH + Acetoacetyl-ACP in the cytosol. r0691 (3R)-3-Hydroxybutanoyl-[acyl-carrier protein] + NADP+ --> Acetoacetyl-[acp] + NADPH + H+ (EC 2.3.1.85), encoded by FASN.
- H + Malonyl-[acyl-carrier protein] + Butyryl-ACP => CO2 + acyl carrier protein + 3-Oxohexanoyl-ACP in the cytosol. r0760 Butyryl-[acp] + Malonyl-[acyl-carrier protein] --> 3-Oxohexanoyl-[acp] + CO2 + Acyl-carrier protein (EC 2.3.1.85), encoded by FASN.
- NADP + D-3-Hydroxyhexanoyl-ACP <=> H + NADPH + 3-Oxohexanoyl-ACP in the cytosol. r0761 (R)-3-Hydroxyhexanoyl-[acp] + NADP+ --> 3-Oxohexanoyl-[acp] + NADPH + H+ (EC 2.3.1.85), encoded by FASN.
- H + Malonyl-[acyl-carrier protein] + Hexanoyl-ACP => CO2 + acyl carrier protein + 3-Oxooctanoyl-ACP in the cytosol. r0764 Hexanoyl-[acp] + Malonyl-[acyl-carrier protein] --> 3-Oxooctanoyl-[acp] + CO2 + Acyl-carrier protein (EC 2.3.1.85), encoded by FASN.
- NADP + (R)-3-Hydroxyoctanoyl-ACP <=> H + NADPH + 3-Oxooctanoyl-ACP in the cytosol. r0694 (3R)-3-Hydroxyoctanoyl-[acyl-carrier protein] + NADP+ --> 3-Oxooctanoyl-[acp] + NADPH + H+ (EC 2.3.1.85), encoded by FASN.
- H + Malonyl-[acyl-carrier protein] + Octanoyl-ACP => CO2 + acyl carrier protein + 3-Oxodecanoyl-ACP in the cytosol. r0766 Octanoyl-[acp] + Malonyl-[acyl-carrier protein] --> 3-Oxodecanoyl-[acp] + CO2 + Acyl-carrier protein (EC 2.3.1.85), encoded by FASN.
- NADP + (R)-3-Hydroxydecanoyl-ACP <=> H + NADPH + 3-Oxodecanoyl-ACP in the cytosol. r0692 (3R)-3-Hydroxydecanoyl-[acyl-carrier protein] + NADP+ --> 3-Oxodecanoyl-[acp] + NADPH (EC 2.3.1.85), encoded by FASN.
- H + Malonyl-[acyl-carrier protein] + Decanoyl-ACP => CO2 + acyl carrier protein + 3-Oxododecanoyl-ACP in the cytosol. r0768 Decanoyl-[acp] + Malonyl-[acyl-carrier protein] --> 3-Oxododecanoyl-[acp] + CO2 + Acyl-carrier protein (EC 2.3.1.85), encoded by FASN.
- NADP + D-3-Hydroxydodecanoyl-ACP <=> H + NADPH + 3-Oxododecanoyl-ACP in the cytosol. r0769 (R)-3-Hydroxydodecanoyl-[acp] + NADP+ --> 3-Oxododecanoyl-[acp] + NADPH + H+ (EC 2.3.1.85), encoded by FASN.
- H + Dodecanoyl-ACP + Malonyl-[acyl-carrier protein] => CO2 + acyl carrier protein + 3-Oxotetradecanoyl-ACP in the cytosol. r0713 Dodecanoyl-[acyl-carrier protein] + Malonyl-[acyl-carrier protein] --> 3-Oxotetradecanoyl-[acp] + CO2 + Acyl-carrier protein (EC 2.3.1.85), encoded by FASN.
- NADP + (R)-3-Hydroxytetradecanoyl-ACP <=> NADPH + 3-Oxotetradecanoyl-ACP in the cytosol. r0701 (3R)-3-Hydroxytetradecanoyl-[acyl-carrier protein] + NADP+ --> 3-Oxotetradecanoyl-[acp] + NADPH + H+ (EC 2.3.1.85), encoded by FASN.
- H + Myristoyl-ACP + Malonyl-[acyl-carrier protein] => CO2 + acyl carrier protein + 3-Oxohexadecanoyl-ACP in the cytosol. r0772 Tetradecanoyl-[acp] + Malonyl-[acyl-carrier protein] --> 3-Oxohexadecanoyl-[acp] + CO2 + Acyl-carrier protein (EC 2.3.1.85), encoded by FASN.
- NADP + (R)-3-Hydroxypalmitoyl-ACP <=> H + NADPH + 3-Oxohexadecanoyl-ACP in the cytosol. r0696 (3R)-3-Hydroxypalmitoyl-[acyl-carrier protein] + NADP+ --> 3-Oxohexadecanoyl-[acp] + NADPH + H+ (EC 2.3.1.85), encoded by FASN.
- (R)-3-Hydroxybutanoyl-ACP <=> H2O + But-2-enoyl-ACP in the cytosol. r0681 3R)-3-Hydroxybutanoyl-[acyl-carrier protein] --> But-2-enoyl-[acyl-carrier protein] + H2O (EC 2.3.1.85), encoded by FASN.
- NADP + Butyryl-ACP <=> H + NADPH + But-2-enoyl-ACP in the cytosol. r0682 Butyryl-[acp] + NADP+ --> But-2-enoyl-[acyl-carrier protein] + NADPH + H+ (EC 2.3.1.85), encoded by FASN.
- D-3-Hydroxyhexanoyl-ACP <=> H2O + (2E)-Hexenoyl-ACP in the cytosol. r0762 (R)-3-Hydroxyhexanoyl-[acp] --> trans-Hex-2-enoyl-[acp] + H2O (EC 2.3.1.85), encoded by FASN.
- NADP + Hexanoyl-ACP <=> H + NADPH + (2E)-Hexenoyl-ACP in the cytosol. r0763 Hexanoyl-[acp] + NADP+ --> trans-Hex-2-enoyl-[acp] + NADPH + H+ (EC 2.3.1.85), encoded by FASN.
- (R)-3-Hydroxyoctanoyl-ACP <=> H2O + (2E)-Octenoyl-ACP in the cytosol. r0695 (3R)-3-Hydroxyoctanoyl-[acyl-carrier protein] --> trans-Oct-2-enoyl-[acp] + H2O (EC 2.3.1.85), encoded by FASN.
- NADP + Octanoyl-ACP <=> H + NADPH + (2E)-Octenoyl-ACP in the cytosol. r0765 Octanoyl-[acp] + NADP+ --> trans-Oct-2-enoyl-[acp] + NADPH + H+ (EC 2.3.1.85), encoded by FASN.
- (R)-3-Hydroxydecanoyl-ACP <=> H2O + (2E)-Decenoyl-ACP in the cytosol. r0693 (3R)-3-Hydroxydecanoyl-[acyl-carrier protein] --> trans-Dec-2-enoyl-[acp] + H2O (EC 2.3.1.85), encoded by FASN.
- NADP + Decanoyl-ACP <=> H + NADPH + (2E)-Decenoyl-ACP in the cytosol. r0767 Decanoyl-[acp] + NADP+ --> trans-Dec-2-enoyl-[acp] + NADPH + H+ (EC 2.3.1.85), encoded by FASN.
- D-3-Hydroxydodecanoyl-ACP <=> H2O + (2E)-Dodecenoyl-ACP in the cytosol. r0770 (R)-3-Hydroxydodecanoyl-[acp] --> trans-Dodec-2-enoyl-[acp] + H2O (EC 2.3.1.85), encoded by FASN.
- NADP + Dodecanoyl-ACP <=> H + NADPH + (2E)-Dodecenoyl-ACP in the cytosol. r0712 Dodecanoyl-[acyl-carrier protein] + NADP+ --> trans-Dodec-2-enoyl-[acp] + NADPH + H+ (EC 2.3.1.85), encoded by FASN.
- (R)-3-Hydroxytetradecanoyl-ACP <=> H2O + (2E)-Tetradecenoyl-ACP in the cytosol. r0702 (3R)-3-Hydroxytetradecanoyl-[acyl-carrier protein] --> trans-Tetradec-2-enoyl-[acp] + H2O (EC 2.3.1.85), encoded by FASN.
- NADP + Myristoyl-ACP <=> H + NADPH + (2E)-Tetradecenoyl-ACP in the cytosol. r0771 Tetradecanoyl-[acp] + NADP+ --> trans-Tetradec-2-enoyl-[acp] + NADPH + H+ (EC 2.3.1.85), encoded by FASN.
- (R)-3-Hydroxypalmitoyl-ACP <=> H2O + (2E)-Hexadecenoyl-ACP in the cytosol. r0697 (3R)-3-Hydroxypalmitoyl-[acyl-carrier protein] --> trans-Hexadec-2-enoyl-[acp] + H2O (EC 2.3.1.85), encoded by FASN.
- NADP + Palmitoyl-ACP <=> H + NADPH + (2E)-Hexadecenoyl-ACP in the cytosol. r0773 Hexadecanoyl-[acp] + NADP+ --> trans-Hexadec-2-enoyl-[acp] + NADPH + H+ (EC 2.3.1.85), encoded by FASN.
- H2O + Palmitoyl-ACP => H + acyl carrier protein + Hexadecanoic acid in the cytosol. FA160ACPH Hexadecanoyl-[acp] + H2O --> Acyl-carrier protein + Hexadecanoic acid (EC 3.1.2.14), encoded by FASN.

Genes: ACACA, ACACB, FASN

Subsystem: FA synthesis - cytosolic